Porphyrin and chlorophyll metabolism in an organism or community that the file does not name
Subsystem of Lachnoclostridium_1 (cgj-tang/MAMBO_MCMC_run), a genome-scale metabolic model of an organism or community that the file does not name. It holds 39 reactions and 33 genes.
The model file names no subsystems; reactions are grouped by the subsystem or pathway that their identifiers have in BiGG, VMH, KEGG or MetaCyc, so a group may be only a fragment of its pathway.

1. precorrin-6Y:NADP+ oxidoreductase (rxn03492_c0), EC 1.3.1.54
   NADP + Precorrin 6B <=> NADPH + H+ + Precorrin 6A  (cytosol_0)
   Genes: kb|g.1050.peg.801

2. NADH:cob(II)alamin oxidoreductase (rxn00074_c0), EC 1.16.1.4
   NAD + H+ + 2 Cbl <=> NADH + 2 Vitamin B12r  (cytosol_0)
   Genes: kb|g.1050.peg.408

3. rxn07589 (rxn07589_c0), EC 2.1.1.196
   S-Adenosyl-L-methionine + Cobalt-precorrin 7 <=> CO2 + S-Adenosyl-homocysteine + Cobalt-precorrin 8  (cytosol_0)
   Genes: kb|g.1050.peg.801

4. S-Adenosyl-L-methionine:precorrin-4 C20-methyltransferase (rxn02775_c0), EC 2.1.1.130
   S-Adenosyl-L-methionine + H+ + Precorrin 2 <=> S-Adenosyl-homocysteine + Precorrin 3A  (cytosol_0)
   Genes: kb|g.1050.peg.697

5. rxn07587 (rxn07587_c0), EC 2.1.1.195
   S-Adenosyl-L-methionine + Cobalt-precorrin 5B <=> S-Adenosyl-homocysteine + H+ + Cobalt-precorrin 6  (cytosol_0)
   Genes: kb|g.1050.peg.939

6. S-Adenosyl-L-methionine:1-precorrin-6Y C5,15-methyltransferase (rxn03491_c0), EC 2.1.1.132
   2 S-Adenosyl-L-methionine + Precorrin 6B <=> CO2 + 2 S-Adenosyl-homocysteine + 2 H+ + Precorrin 8  (cytosol_0)
   Genes: kb|g.1050.peg.801

7. S-adenosyl-L-methionine:precorrin-4 C11 methyltransferase (rxn03514_c0), EC 2.1.1.133
   S-Adenosyl-L-methionine + Precorrin 4 <=> S-Adenosyl-homocysteine + H+ + Precorrin 5  (cytosol_0)
   Genes: kb|g.1050.peg.258

8. S-Adenosyl-L-methionine:uroporphyrin-III C-methyltransferase (rxn02287_c0), EC 2.1.1.107
   2 S-Adenosyl-L-methionine + UroporphyrinogenIII <=> 2 S-Adenosyl-homocysteine + 2 H+ + Precorrin 2  (cytosol_0)
   Genes: (kb|g.1050.peg.64) or (kb|g.1050.peg.113)

9. cobalt-precorrin-4 methyltransferase (rxn04048_c0), EC 2.1.1.133
   S-Adenosyl-L-methionine + Cobalt-precorrin 4 <=> S-Adenosyl-homocysteine + Cobalt-precorrin 5  (cytosol_0)
   Genes: kb|g.1050.peg.258

10. S-Adenosyl-L-methionine:precorrin-3B C17-methyltransferase (rxn03513_c0), EC 2.1.1.131
   S-Adenosyl-L-methionine + Precorrin 3B <=> S-Adenosyl-homocysteine + 2 H+ + Precorrin 4  (cytosol_0)
   Genes: kb|g.1050.peg.421

11. precorrin-3B C17-methyltransferase (rxn04047_c0), EC 2.1.1.131
   S-Adenosyl-L-methionine + Cobalt-precorrin 3 <=> S-Adenosyl-homocysteine + H+ + Cobalt-precorrin 4  (cytosol_0)
   Genes: kb|g.1050.peg.421

12. rxn07586 (rxn07586_c0), EC 3.7.1.12
   H2O + Cobalt-precorrin 5 <=> H+ + Acetaldehyde + Cobalt-precorrin 5B  (cytosol_0)
   Genes: kb|g.1050.peg.480

13. S-Adenosyl-L-methionine:uroporphyrin-III C-methyltransferase (rxn02774_c0), EC 1.3.1.76
   NAD + Precorrin 2 <=> NADH + H+ + Sirohydrochlorin  (cytosol_0)
   Genes: (kb|g.1050.peg.64) or (kb|g.1050.peg.113)

14. sirohydrochlorin cobalt-lyase (rxn04045_c0), EC 4.99.1.3
   2 H+ + Co2+ + Sirohydrochlorin <=> Cobalt-precorrin 2  (cytosol_0)
   Genes: (kb|g.1050.peg.439) or (kb|g.1050.peg.960)

15. S-Adenosyl-L-methionine:uroporphyrin-III C-methyltransferase (rxn02056_c0), EC 4.99.1.4
   Sirohydrochlorin + Fe2+ => 2 H+ + Siroheme  (cytosol_0)
   Genes: unknown gene

16. Precorrin 8X 11,12-methylmutase (rxn03512_c0), EC 5.4.1.2, 5.4.99.61
   H+ + Precorrin 8 <=> Hydrogenobyrinate  (cytosol_0)
   Genes: kb|g.1050.peg.263

17. precorrin-6A reductase (rxn04050_c0), EC 1.3.1.54
   NADPH + H+ + Cobalt-precorrin 6 <=> NADP + Cobalt-precorrin 6B  (cytosol_0)
   Genes: kb|g.1050.peg.801

18. precorrin-8X methylmutase (rxn04052_c0), EC 5.4.1.2, 5.4.99.60
   Cobalt-precorrin 8 <=> Cobyrinate  (cytosol_0)
   Genes: kb|g.1050.peg.263

19. rxn06979 (rxn06979_c0), EC 6.3.5.11
   2 H2O + 2 ATP + 2 L-Glutamine + Cobyrinate <=> 2 ADP + 2 Phosphate + 2 L-Glutamate + 2 H+ + Cob(II)yrinate diamide  (cytosol_0)
   Genes: kb|g.1050.peg.83

20. L-Glutamate:tRNA(Glu) ligase (AMP-forming) (rxn06937_c0), EC 6.1.1.17, 6.1.1.24
   ATP + L-Glutamate + H+ + tRNA-Glu => PPi + AMP + L-Glutamyl-tRNA-Glu  (cytosol_0)
   Genes: kb|g.1050.peg.1301

21. L-glutamate-semialdehyde: NADP+ (rxn06591_c0), EC 1.2.1.70
   NADPH + H+ + L-Glutamyl-tRNA-Glu <=> NADP + L-Glutamate1-semialdehyde + tRNA-Glu  (cytosol_0)
   Genes: (kb|g.1050.peg.92) or (kb|g.1050.peg.320)

22. (S)-4-Amino-5-oxopentanoate 4,5-aminomutase (rxn01629_c0), EC 5.4.3.8
   5-Aminolevulinate <=> L-Glutamate1-semialdehyde  (cytosol_0)
   Genes: (kb|g.1050.peg.245) or (kb|g.1050.peg.973)

23. adenosylcobyric acid synthase (glutamine-hydrolysing) (rxn03540_c0), EC 6.3.5.10
   4 H2O + 4 ATP + 4 L-Glutamine + Adenosyl cobyrinate diamide <=> 4 ADP + 4 Phosphate + 4 L-Glutamate + 4 H+ + Adenosylcobyric acid  (cytosol_0)
   Genes: kb|g.1050.peg.727

24. adenosylcobyric acid:(R)-1-aminopropan-2-ol ligase (ADP-forming) (rxn05054_c0), EC 6.3.1.10
   ATP + 1-Aminopropan-2-ol + Adenosylcobyric acid <=> ADP + Phosphate + H+ + Adenosyl cobinamide  (cytosol_0)
   Genes: kb|g.1050.peg.302

25. rxn04413 (rxn04413_c0), EC 2.7.1.156
   GTP + Adenosyl cobinamide <=> GDP + H+ + Adenosyl cobinamide phosphate  (cytosol_0)
   Genes: kb|g.1050.peg.812

26. adenosylcobyric acid:(R)-1-aminopropan-2-yl phosphate ligase (rxn04384_c0), EC 6.3.1.10
   ATP + (R)-1-Aminopropan-2-yl phosphate + Adenosylcobyric acid <=> ADP + Phosphate + 2 H+ + Adenosyl cobinamide phosphate  (cytosol_0)
   Genes: kb|g.1050.peg.302

27. Adenosyl cobinamide phosphate guanyltransferase (rxn03537_c0), EC 2.7.7.62
   GTP + H+ + Adenosyl cobinamide phosphate <=> PPi + Adenosylcobinamide-GDP  (cytosol_0)
   Genes: kb|g.1050.peg.812

28. Adenosylcobalamin 5'-phosphate synthase (rxn03538_c0), EC 2.7.8.26
   alpha-Ribazole + Adenosylcobinamide-GDP <=> GMP + Calomide  (cytosol_0)
   Genes: kb|g.1050.peg.214

29. cob(I)alamin adenosyltransferase (rxn08194_c0), EC 2.5.1.17
   ATP + Cbl <=> Calomide + Triphosphate  (cytosol_0)
   Genes: (kb|g.1050.peg.318) or (kb|g.1050.peg.390)

30. ATP:cobinamide Cobeta-adenosyltransferase (rxn05029_c0), EC 2.5.1.17
   ATP + Cobinamide <=> Triphosphate + Adenosyl cobinamide  (cytosol_0)
   Genes: (kb|g.1050.peg.318) or (kb|g.1050.peg.390)

31. ATP:cob(I)yrinic acid-a,c-diamide Cobeta-adenosyltransferase (rxn03535_c0), EC 2.5.1.17
   ATP + Cob(I)yrinate diamide <=> Triphosphate + Adenosyl cobyrinate diamide  (cytosol_0)
   Genes: (kb|g.1050.peg.318) or (kb|g.1050.peg.390)

32. Adenosyl cobinamide kinase (rxn03536_c0), EC 2.7.1.156
   ATP + Adenosyl cobinamide <=> ADP + H+ + Adenosyl cobinamide phosphate  (cytosol_0)
   Genes: kb|g.1050.peg.812

33. Nicotinate-nucleotide:dimethylbenzimidazole (rxn02897_c0), EC 2.4.2.21
   Nicotinate ribonucleotide + Dimethylbenzimidazole <=> H+ + Niacin + alpha-Ribazole 5'-phosphate  (cytosol_0)
   Genes: kb|g.1050.peg.531

34. alpha-ribazole 5-phosphate phosphatase (rxn03150_c0), EC 3.1.3.73
   H2O + alpha-Ribazole 5'-phosphate => Phosphate + H+ + alpha-Ribazole  (cytosol_0)
   Genes: (kb|g.1050.peg.739) or (kb|g.1050.peg.407)

35. 5-Aminolevulinate hydro-lyase(adding 5-aminolevulinate and (rxn00029_c0), EC 4.2.1.24
   2 5-Aminolevulinate => 2 H2O + H+ + Porphobilinogen  (cytosol_0)
   Genes: (kb|g.1050.peg.782) or (kb|g.1050.peg.821)

36. Porphobilinogen ammonia-lyase (polymerizing) (rxn00060_c0), EC 2.5.1.61, 4.3.1.8
   H2O + 4 Porphobilinogen => 4 NH3 + Hydroxymethylbilane  (cytosol_0)
   Genes: (kb|g.1050.peg.826) or (kb|g.1050.peg.213)

37. Hydroxymethylbilane hydro-lyase(cyclizing) (rxn02264_c0), EC 4.2.1.75
   Hydroxymethylbilane <=> H2O + UroporphyrinogenIII  (cytosol_0)
   Genes: (kb|g.1050.peg.64) or (kb|g.1050.peg.113)

38. L-threonine-O-3-phosphate carboxy-lyase (rxn04385_c0), EC 4.1.1.81
   H+ + L-Threonine phosphate => CO2 + (R)-1-Aminopropan-2-yl phosphate  (cytosol_0)
   Genes: kb|g.1050.peg.882

39. Coproporphyrinogen:oxygen oxidoreductase(decarboxylating) (rxn02303_c0), EC 1.3.3.3
   O2 + 2 H+ + CoproporphyrinogenIII <=> 2 H2O + 2 CO2 + ProtoporphyrinogenIX  (cytosol_0)
   Genes: kb|g.1050.peg.1411

Genes: kb|g.1050.peg.801, kb|g.1050.peg.480, kb|g.1050.peg.302, kb|g.1050.peg.408, kb|g.1050.peg.697, kb|g.1050.peg.531, kb|g.1050.peg.263, kb|g.1050.peg.439, kb|g.1050.peg.960, kb|g.1050.peg.939, kb|g.1050.peg.782, kb|g.1050.peg.821, kb|g.1050.peg.812, kb|g.1050.peg.258, kb|g.1050.peg.318, kb|g.1050.peg.390, kb|g.1050.peg.64, kb|g.1050.peg.113, kb|g.1050.peg.245, kb|g.1050.peg.973, kb|g.1050.peg.739, kb|g.1050.peg.407, kb|g.1050.peg.882, kb|g.1050.peg.83, kb|g.1050.peg.826, kb|g.1050.peg.213, kb|g.1050.peg.92, kb|g.1050.peg.320, kb|g.1050.peg.1301, kb|g.1050.peg.421, kb|g.1050.peg.214, kb|g.1050.peg.727, kb|g.1050.peg.1411